A KEGG organism pathway
Organism: Phaeobacter inhibens 2.10 (Prokaryotes > Bacteria > Alphaproteobacteria > Phaeobacter)
Genes are placed on KEGG's reference pathway by orthology. The organism may not use every step.

## Reaction sequence 1
1. L-Serine => O-Acetyl-L-serine. L-Serine + Acetyl-CoA <=> O-Acetyl-L-serine + CoA (R00586, EC 2.3.1.30). Catalysed by serine O-acetyltransferase: cysE (PGA2_c17390).
2. O-Acetyl-L-serine + Hydrogen sulfide => L-Cysteine. O-Acetyl-L-serine + Hydrogen sulfide <=> L-Cysteine + Acetate (R00897, EC 2.5.1.47). Catalysed by cysteine synthase: cysK (PGA2_c13850).

## Reaction sequence 2 (genes listed for only part of it)
1. S,S-Dimethyl-beta-propiothetin => 3-(Methylthio)propanoate. Reaction R10333. No gene is listed for this step.
2. 3-(Methylthio)propanoate => 3-(Methylthio)propanoyl-CoA. ATP + 3-(Methylthio)propanoate + CoA <=> AMP + Diphosphate + 3-(Methylthio)propanoyl-CoA (R10820, EC 6.2.1.44). Catalysed by 3-(methylthio)propionyl---CoA ligase: PGA2_c11990, alkK (PGA2_c33750).
3. 3-(Methylthio)propanoyl-CoA => 3-(Methylthio)acryloyl-CoA. 3-(Methylthio)propanoyl-CoA + Acceptor <=> 3-(Methylthio)acryloyl-CoA + Reduced acceptor (R11130, EC 1.3.99.41). Catalysed by 3-(methylsulfanyl)propanoyl-CoA dehydrogenase: PGA2_239p1730, PGA2_c02730, PGA2_c12070.
4. 3-(Methylthio)acryloyl-CoA => Methanethiol + Acetaldehyde. 3-(Methylthio)acryloyl-CoA + 2 H2O <=> Acetaldehyde + Methanethiol + CoA + CO2 (R10936, EC 4.2.1.155). Catalysed by (methylthio)acryloyl-CoA hydratase: PGA2_239p1720.

## Further reactions
* Sulfate <=> Adenylyl sulfate. ATP + Sulfate <=> Diphosphate + Adenylyl sulfate (R00529, EC 2.7.7.4). Catalysed by sulfate adenylyltransferase: PGA2_c22800.
* 3'-Phosphoadenylyl sulfate => Sulfite. Thioredoxin + 3'-Phosphoadenylyl sulfate <=> Thioredoxin disulfide + Sulfite + Adenosine 3',5'-bisphosphate (R02021, EC 1.8.4.8). Catalysed by phosphoadenosine phosphosulfate reductase: cysH (PGA2_c19610).
* Sulfite <=> Hydrogen sulfide. Hydrogen sulfide + 3 NADP+ + 3 H2O <=> Sulfite + 3 NADPH + 3 H+ (R00858, EC 1.8.1.2). Catalysed by sulfite reductase (NADPH) hemoprotein beta-component: PGA2_c19600.
* Thiosulfate => Sulfate. Thiosulfate + 5 H2O + 8 Ferricytochrome c <=> 2 Sulfate + 8 Ferrocytochrome c + 10 H+ (R10151). Catalysed by L-cysteine S-thiosulfotransferase: soxA2 (PGA2_c12430); L-cysteine S-thiosulfotransferase: soxX (PGA2_c12400); S-sulfosulfanyl-L-cysteine sulfohydrolase: soxB2 (PGA2_c12440); sulfane dehydrogenase subunit SoxC: soxC (PGA2_c12450); sulfur-oxidizing protein SoxY: soxY (PGA2_c12410); sulfur-oxidizing protein SoxZ: soxZ (PGA2_c12420); S-disulfanyl-L-cysteine oxidoreductase SoxD: soxD2 (PGA2_c12460).
* S,S-Dimethyl-beta-propiothetin <=> Dimethyl sulfide + Acrylic acid (R02574, EC 4.4.1.3). Catalysed by dimethylpropiothetin dethiomethylase: dddP (PGA2_c17840).
* 3'-Phosphoadenylyl sulfate => Adenylyl sulfate. 3'-Phosphoadenylyl sulfate + H2O <=> Adenylyl sulfate + Orthophosphate (R00508, EC 3.1.3.7). Catalysed by 3'(2'), 5'-bisphosphate nucleotidase: cysQ (PGA2_c32710).
* O-Succinyl-L-homoserine + Hydrogen sulfide => Succinate + L-Homocysteine. O-Succinyl-L-homoserine + Hydrogen sulfide <=> L-Homocysteine + Succinate (R01288, EC 2.5.1.-). Catalysed by O-succinylhomoserine sulfhydrylase: PGA2_c15670, metZ (PGA2_c21500).
* Sulfite => Sulfate. Sulfite + Quinone + H2O <=> Sulfate + Hydroquinone (R11487, EC 1.8.5.6). Catalysed by sulfite dehydrogenase (quinone) subunit SoeA: PGA2_c26810; sulfite dehydrogenase (quinone) subunit SoeB: PGA2_c26820; sulfite dehydrogenase (quinone) subunit SoeC: PGA2_c26830.
* Methanethiol => Hydrogen sulfide. Methanethiol + Oxygen + H2O <=> Hydrogen sulfide + Formaldehyde + Hydrogen peroxide (R01851, EC 1.8.3.4). Catalysed by methanethiol oxidase: PGA2_c06660.
* Thiosulfate => Sulfite. Thiosulfate + Cyanide ion <=> Sulfite + Thiocyanate (R01931, EC 2.8.1.1). Catalysed by thiosulfate/3-mercaptopyruvate sulfurtransferase: PGA2_c27350.
* L-Homoserine => O-Succinyl-L-homoserine. Succinyl-CoA + L-Homoserine <=> CoA + O-Succinyl-L-homoserine (R01777, EC 2.3.1.46). Catalysed by homoserine O-succinyltransferase/O-acetyltransferase: metA (PGA2_c14480).
* Alkanesulfonate => Sulfite. Alkanesulfonate + Reduced FMN + Oxygen <=> Aldehyde + FMN + Sulfite + H2O (R07210, EC 1.14.14.5). Catalysed by alkanesulfonate monooxygenase: PGA2_c13700.
* Methanesulfonic acid => Sulfite. Methanesulfonic acid + Reduced FMN + Oxygen <=> FMN + Sulfite + H2O + Formaldehyde (R10206, EC 1.14.14.34, 1.14.14.5). Catalysed by alkanesulfonate monooxygenase: PGA2_c13700.

Name of this pathway: Sulfur metabolism - Phaeobacter inhibens 2.10
KEGG pathway pgl00920
Class: Metabolism > Energy metabolism

Sulfur is an essential element for life and the metabolism of organic sulfur compounds plays an important role in the global sulfur cycle. Sulfur occurs in various oxidation states ranging from +6 in sulfate to -2 in sulfide (H2S). Sulfate reduction can occur in both an energy consuming assimilatory pathway and an energy producing dissimilatory pathway. The assimilatory pathway, which is found in a wide range of organisms, produces reduced sulfur compounds for the biosynthesis of S-containing amino acids and does not lead to direct excretion of sulfide. In the dissimilatory pathway, which is restricted to obligatory anaerobic bacterial and archaeal lineages, sulfate (or sulfur) is the terminal electron acceptor of the respiratory chain producing large quantities of inorganic sulfide. Both pathways start from the activation of sulfate by reaction with ATP to form adenylyl sulfate (APS). In the assimilatory pathway APS is converted to 3'-phosphoadenylyl sulfate (PAPS) and then reduced to sulfite, and sulfite is further reduced to sulfide by the assimilatory sulfite reductase. In the dissimilatory pathway APS is directly reduced to sulfite, and sulfite is further reduced to sulfide by the dissimilatory sulfite reductase. The capacity for oxidation of sulfur is quite widespread among bacteria and archaea, comprising phototrophs and chemolithoautotrophs. The SOX (sulfur-oxidation) system is a well-known sulfur oxidation pathway and is found in both photosynthetic and non-photosynthetic sulfur-oxidizing bacteria. Green sulfur bacteria and purple sulfur bacteria carry out anoxygenic photosynthesis with reduced sulfur compounds such as sulfide and elemental sulfur, as well as thiosulfate (in some species with the SOX system), as the electron donor for photoautotrophic growth. In some chemolithoautotrophic sulfur oxidizers (such as Thiobacillus denitrificans), it has been suggested that dissimilatory sulfur reduction enzymes operate in the reverse direction, forming a sulfur oxidation pathway from sulfite to APS and then to sulfate.

## Modules complete in this genome
* Cysteine biosynthesis, serine => cysteine (M00021)
* Sulfur oxidation, SOX system, thiosulfate => sulfate (M00595)
